Organism: Homo sapiens
Category: Metabolite Pathway / Metabolic

Description
A triglyceride (TG, triacylglycerol, TAG, or triacylglyceride) is an ester derived from glycerol and three fatty acids. Triglycerides are the main constituents of body fat in humans and other animals, as well as vegetable fat. They are also present in the blood to enable the bidirectional transference of adipose fat and blood glucose from the liver, and are a major component of human skin oils. (Wikipedia) De novo biosynthesis of triglycerides is also known as the phosphatidic acid pathway, and it is mainly associated with the liver and adipose tissue. All membrane-localized enzymes are coloured dark green in the image. First, dihydroxyacetone phosphate (or glycerone phosphate) from glycolysis is used by the cytosolic enzyme glycerol-3-phosphate dehydrogenase [NAD(+)] to synthesize sn-glycerol 3-phosphate. Second, the mitochondrial outer membrane enzyme glycerol-3-phosphate acyltransferase esterifies an acyl-group to the sn-1 position of sn-glycerol 3-phosphate to form 1-acyl-sn-glycerol 3-phosphate (lysophosphatidic acid or LPA). The next three steps are localized to the endoplasmic reticulum membrane. The enzyme 1-acyl-sn-glycerol-3-phosphate acyltransferase converts LPA into phosphatidic acid (1,2-diacyl-sn-glycerol 3-phosphate) by esterifying an acyl-group to the sn-2 position of the glycerol backbone. Next, magnesium-dependent phosphatidate phosphatase catalyzes the conversion of phosphatidic acid into diacylglycerol. Last, the enzyme diacylglycerol O-acyltransferase synthesizes triacylglycerol from diacylglycerol and a fatty acyl-CoA.

Reactions
1. NADH + Dihydroxyacetone phosphate + Hydrogen Ion => NAD + Glycerol 3-phosphate; enzyme: Glycerol-3-phosphate dehydrogenase [NAD(+)], cytoplasmic (GPD1)
2. Eicosatetraenoyl-CoA + Glycerol 3-phosphate => Coenzyme A + LPA(20:4(8Z,11Z,14Z,17Z)/0:0); enzyme: Glycerol-3-phosphate acyltransferase 1, mitochondrial (GPAM)
3. LPA(20:4(8Z,11Z,14Z,17Z)/0:0) + gamma-Linolenoyl-CoA => Coenzyme A + PA(20:4(8Z,11Z,14Z,17Z)/18:3(6Z,9Z,12Z)); enzyme: 1-acyl-sn-glycerol-3-phosphate acyltransferase alpha (AGPAT1)
4. Water + PA(20:4(8Z,11Z,14Z,17Z)/18:3(6Z,9Z,12Z)) => DG(20:4(8Z,11Z,14Z,17Z)/18:3(6Z,9Z,12Z)/0:0) + Phosphate; enzyme: Phosphatidate phosphatase LPIN1 (LPIN1)
5. Eicosapentaenoyl-CoA + DG(20:4(8Z,11Z,14Z,17Z)/18:3(6Z,9Z,12Z)/0:0) => Coenzyme A + TG(20:4(8Z,11Z,14Z,17Z)/18:3(6Z,9Z,12Z)/20:5(5Z,8Z,11Z,14Z,17Z)); enzyme: Diacylglycerol O-acyltransferase 1 (DGAT1)

Linked pathways
Glycolysis via Dihydroxyacetone phosphate

Proteins
Glycerol-3-phosphate acyltransferase 1, mitochondrial (GPAM, Q9HCL2); Glycerol-3-phosphate dehydrogenase [NAD(+)], cytoplasmic (GPD1, P21695); 1-acyl-sn-glycerol-3-phosphate acyltransferase alpha (AGPAT1, Q99943); Diacylglycerol O-acyltransferase 1 (DGAT1, O75907); Phosphatidate phosphatase LPIN1 (LPIN1, Q14693)

Metabolites
Coenzyme A; DG(20:4(8Z,11Z,14Z,17Z)/18:3(6Z,9Z,12Z)/0:0); Dihydroxyacetone phosphate; Eicosapentaenoyl-CoA; Eicosatetraenoyl-CoA; Glycerol 3-phosphate; Hydrogen Ion; LPA(20:4(8Z,11Z,14Z,17Z)/0:0); NAD; NADH; PA(20:4(8Z,11Z,14Z,17Z)/18:3(6Z,9Z,12Z)); Phosphate; TG(20:4(8Z,11Z,14Z,17Z)/18:3(6Z,9Z,12Z)/20:5(5Z,8Z,11Z,14Z,17Z)); Water; gamma-Linolenoyl-CoA

References
PMID 18238778, PMID 21873652, PMID 16214399, PMID 8944226, PMID 24549054, PMID 7772607, PMID 14702039, PMID 17974005

Pathway: De Novo Triacylglycerol Biosynthesis TG(20:4(8Z,11Z,14Z,17Z)/18:3(6Z,9Z,12Z)/20:5(5Z,8Z,11Z,14Z,17Z)) (SMP0025968, PW026843)